Glycolysis / Gluconeogenesis in Fusobacterium mortiferum ATCC 9817
Subsystem of 469616.30 (emmamglass/PATHGENN), a genome-scale metabolic model of Fusobacterium mortiferum ATCC 9817. It holds 25 reactions and 51 genes.
The model file names no subsystems; reactions are grouped by the subsystem or pathway that their identifiers have in BiGG, VMH, KEGG or MetaCyc, so a group may be only a fragment of its pathway.
Gene identifiers with a prefix, such as dsd:GD606_04755, appear to be sequence matches in KEGG and can belong to other species.

- 3-Phosphoglycerate + ATP ⇌ 1,3-Bisphospho-D-glycerate + ADP in the cytosol. 3-PGK (EC 2.7.2.3), encoded by dsd:GD606_04755 or fmo:C4N19_02470.
- NAD + Phosphate + Glyceraldehyde3-phosphate ⇌ NADH + H+ + 1,3-Bisphospho-D-glycerate in the cytosol. 3-phosphoglyceraldehyde dehydrogenase (EC 1.2.1.12, 1.2.1.59), encoded by fmo:C4N19_02475.
- 3-Phosphoglycerate ⇌ 2-Phospho-D-glycerate in the cytosol. 2-Phospho-D-glycerate 2,3-phosphomutase (EC 5.4.2.1, 5.4.2.11, 5.4.2.12), encoded by fmo:C4N19_04580.
- 2-Phospho-D-glycerate ⇌ H2O + Phosphoenolpyruvate in the cytosol. 14-3-2-protein (EC 4.2.1.11), encoded by fmo:C4N19_01645.
- ADP + Phosphoenolpyruvate + H+ ⇌ ATP + Pyruvate in the cytosol. ATP:pyruvate 2-O-phosphotransferase (EC 2.7.1.40), encoded by fmo:C4N19_01650.
- CoA + Pyruvate + 2 Oxidizedferredoxin ⇌ CO2 + Acetyl-CoA + H+ + 2 Reducedferredoxin in the cytosol. pyruvate synthase (EC 1.2.7.-, 1.2.7.1), encoded by fmo:C4N19_06780 or fmo:C4N19_11605 or cthi:THC_0009 or fmo:C4N19_06790 or fmo:C4N19_06795 or fmo:C4N19_06785.
- Pyruvate + TPP + H+ → CO2 + 2-Hydroxyethyl-ThPP in the cytosol. pyruvate dehydrogenase E1 component alpha subunit (EC 1.2.4.1, 2.2.1.6, 4.1.1.1), encoded by fmo:C4N19_11230 or rub:GBA63_11955 or fhw:RN87_01990.
- Ethanol + NAD ⇌ NADH + H+ + Acetaldehyde in the cytosol. ALCOHOL-DEHYDROG-RXN (EC 1.1.1.1, 1.1.1.71), encoded by fmo:C4N19_05355 or fmo:C4N19_05825.
- Salicin + Protein N-pros-phosphohistidine ⇌ Salicin-6P + Protein histidine in the cytosol. Protein-N(pai)-phosphohistidine:sugar N(pai)-phosphotransferase (EC 2.7.1.69), encoded by fmo:C4N19_08060.
- Salicin-6P + H2O ⇌ Saligenin + beta-D-Glucose 6-phosphate in the cytosol. Salicin 6-phosphate glucohydrolase (EC 3.2.1.86), encoded by fmo:C4N19_03835.
- beta-D-Glucose + ATP ⇌ beta-D-Glucose 6-phosphate + ADP + H+ in the cytosol. Glucokinase (EC 2.7.1.1, 2.7.1.2), encoded by pto:PTO1216 or myl:C3E77_01360 or bce:BC0441 or fmo:C4N19_04710 or dtu:Dtur_1680 or brh:RBRH_01407 or fmo:C4N19_01680 or upv:EJN92_03410 or bam:Bamb_0825 or fmo:C4N19_05370 or bip:Bint_1051 or pmo:Pmob_0855.
- D-glucose-6-phosphate ⇌ beta-D-Glucose 6-phosphate in the cytosol. Glucose-6-Phosphate Isomerase (EC 5.1.3.15, 5.3.1.9), encoded by fmo:C4N19_02785.
- beta-D-Glucose 6-phosphate ⇌ D-fructose-6-phosphate in the cytosol. Glucose-6-Phosphate Isomerase (EC 5.3.1.9), encoded by fmo:C4N19_02785.
- Arbutin-6P + H2O ⇌ Quinol + beta-D-Glucose 6-phosphate in the cytosol. Arbutin 6-phosphate glucohydrolase (EC 3.2.1.86), encoded by fmo:C4N19_03835.
- Protein N-pros-phosphohistidine + ALPHA-D-GLUCOSE ⇌ Protein histidine + 6-O-phosphonato-alpha-D-glucopyranose in the cytosol. Protein-N(pai)-phosphohistidine:sugar N(pai)-phosphotransferase (EC 2.7.1.69), encoded by fmo:C4N19_05740 or fmo:C4N19_07465 or fmo:C4N19_08060 or fmo:C4N19_06190 or fmo:C4N19_03915 or fmo:C4N19_08650 or fmo:C4N19_02515 or fmo:C4N19_12980.
- Ursin + Protein N-pros-phosphohistidine ⇌ Arbutin-6P + Protein histidine in the cytosol. Protein-N(pai)-phosphohistidine:sugar N(pai)-phosphotransferase (EC 2.7.1.69), encoded by fmo:C4N19_08060.
- ATP + ALPHA-D-GLUCOSE ⇌ ADP + H+ + 6-O-phosphonato-alpha-D-glucopyranose in the cytosol. ATP:alpha-D-glucose 6-phosphotransferase (EC 2.7.1.1, 2.7.1.2), encoded by pto:PTO1216 or myl:C3E77_01360 or bce:BC0441 or fmo:C4N19_04710 or dtu:Dtur_1680 or brh:RBRH_01407 or fmo:C4N19_01680 or upv:EJN92_03410 or bam:Bamb_0825 or fmo:C4N19_05370 or bip:Bint_1051 or pmo:Pmob_0855.
- 6-O-phosphonato-alpha-D-glucopyranose ⇌ 6-O-phosphonato-beta-D-fructofuranose in the cytosol. RXN-6182 (EC 5.3.1.9), encoded by fmo:C4N19_02785.
- H2O + 1,6-di-O-phosphonato-beta-D-fructofuranose ⇌ Phosphate + 6-O-phosphonato-beta-D-fructofuranose in the cytosol. D-fructose 1,6-diphosphatase (EC 3.1.3.11), encoded by fmo:C4N19_00060 or fmo:C4N19_08680.
- ATP + 6-O-phosphonato-beta-D-fructofuranose ⇌ ADP + H+ + 1,6-di-O-phosphonato-beta-D-fructofuranose in the cytosol. 6-phosphofructokinase (EC 2.7.1.11), encoded by fmo:C4N19_05615.
- 1,6-di-O-phosphonato-beta-D-fructofuranose ⇌ Glycerone-phosphate + Glyceraldehyde3-phosphate in the cytosol. 1,6-Diphosphofructose aldolase (EC 4.1.2.13), encoded by fmo:C4N19_04460 or fmo:C4N19_08125 or fmo:C4N19_11285.
- Glyceraldehyde3-phosphate ⇌ Glycerone-phosphate in the cytosol. Triosephosphate Isomerase (EC 5.3.1.1), encoded by fmo:C4N19_04575.
- Glucose-1-phosphate ⇌ D-glucose-6-phosphate in the cytosol. Phosphoglucomutase (EC 5.4.2.2, 5.4.2.5), encoded by scou:SCORR_v1c07590 or fmo:C4N19_07980.
- D-Glucose ⇌ beta-D-Glucose in the cytosol. Aldose 1-epimerase (EC 5.1.3.3), encoded by synp:Syn7502_02178 or fmo:C4N19_00540.
- H2O + Glucose-1-phosphate → Phosphate + ALPHA-D-GLUCOSE in the cytosol. Alpha-D-Glucose-1-Phosphate Phosphohydrolase (EC 3.1.3.10), encoded by cbe:Cbei_4415.

Genes: fmo:C4N19_06780, fmo:C4N19_11605, cthi:THC_0009, fmo:C4N19_06790, fmo:C4N19_06795, fmo:C4N19_06785, fmo:C4N19_05740, fmo:C4N19_07465, fmo:C4N19_08060, fmo:C4N19_06190, fmo:C4N19_03915, fmo:C4N19_08650, fmo:C4N19_02515, fmo:C4N19_12980, dsd:GD606_04755, fmo:C4N19_02470, pto:PTO1216, myl:C3E77_01360, bce:BC0441, fmo:C4N19_04710, dtu:Dtur_1680, brh:RBRH_01407, fmo:C4N19_01680, upv:EJN92_03410, bam:Bamb_0825, fmo:C4N19_05370, bip:Bint_1051, pmo:Pmob_0855, fmo:C4N19_04580, fmo:C4N19_02475, fmo:C4N19_05355, fmo:C4N19_05825, fmo:C4N19_04460, fmo:C4N19_08125, fmo:C4N19_11285, scou:SCORR_v1c07590, fmo:C4N19_07980, synp:Syn7502_02178, fmo:C4N19_00540, fmo:C4N19_01645, fmo:C4N19_04575, fmo:C4N19_00060, fmo:C4N19_08680, fmo:C4N19_11230, rub:GBA63_11955, fhw:RN87_01990, fmo:C4N19_02785, cbe:Cbei_4415, fmo:C4N19_01650, fmo:C4N19_03835, fmo:C4N19_05615